Transport, ER membrane to mitochondrial membrane in Yarrowia lipolytica
Subsystem of Genome-scale model of Yarrowia lipolytica W29 (yhong075-sketch/iyali26_gem), a genome-scale metabolic model of Yarrowia lipolytica. It holds 4 reactions.

1. phosphatidate transport, ER membrane-mitochondrial membrane
   phosphatidate [endosomal membrane] <=> phosphatidate [mitochondrial membrane]

2. phosphatidyl-L-serine transport, ER membrane-mitochondrial membrane
   phosphatidyl-L-serine [endosomal membrane] <=> phosphatidyl-L-serine [mitochondrial membrane]

3. phosphatidylethanolamine transport, mitochondrial membrane-ER membrane
   phosphatidylethanolamine [mitochondrial membrane] <=> phosphatidylethanolamine [endosomal membrane]

4. phosphatidylcholine transport, ER membrane-mitochondrial membrane
   phosphatidylcholine [endosomal membrane] <=> phosphatidylcholine [mitochondrial membrane]